4-sulfocatechol degradation in an organism or community that the file does not name
Subsystem of TRUNC_100 (petemeng/metagenomics-best-practices), a genome-scale metabolic model of an organism or community that the file does not name. It holds 3 reactions and 1 gene.

- H+ + NADH + Maleylacetate => NAD + 3-Oxoadipate in the cytosol. 3-oxoadipate:NAD+ oxidoreductase (EC 1.3.1.32), encoded by TRUNC_100__k141_48685_4.
- H+ + NADPH + Maleylacetate => NADP + 3-Oxoadipate in the cytosol. 3-oxoadipate:NADP+ oxidoreductase (EC 1.3.1.32), encoded by TRUNC_100__k141_48685_4.
- H+ + NADH + 5-Methylmaleylacetate => NAD + 2-Methyl-3-oxoadipate in the cytosol. maleylacetate reductase (EC 1.3.1.32), encoded by TRUNC_100__k141_48685_4.